One subsystem of EMBL GEMs Bacteroides coprosuis DSM 18011, a genome-scale metabolic model of Bacteroides coprosuis DSM 18011: 3 reactions and 3 genes.
The model file names no subsystems; reactions are grouped by the subsystem or pathway that their identifiers have in BiGG, VMH, KEGG or MetaCyc, so a group may be only a fragment of its pathway.

1. DCMP deaminase, EC 3.5.4.12
   DCMP + H+ + H2O ⇌ DUMP + Ammonium  (cytosol)
   Genes: WP_006744305.1

2. ITP:cytidine 5'-phosphotransferase, EC 2.7.1.48
   Cytidine + ITP → CMP + H+ + IDP  (cytosol)
   Genes: WP_040310115.1

3. Uridine kinase (ITP:Uridine), EC 2.7.1.48
   ITP + Uridine → H+ + IDP + UMP  (cytosol)
   Genes: WP_006743849.1 or WP_040310115.1

Subsystem: Pyrimidine metabolism